protein (wtscott31/megasphaera-mjr8396c-gem): TRPSYN-PWY2
Organism: Bifidobacterium adolescentis
8 reactions and 6 genes.

1. chorismate pyruvate-lyase (amino-accepting; anthranilate-forming), EC 4.1.3.27
   NH3 + Chorismate => H2O + H+ + Pyruvate + Anthranilate  (cytosol)
   Genes: WP_038443769.1 and WP_038444434.1

2. N-(5-Phospho-D-ribosyl)anthranilate:pyrophosphate phosphoribosyl-transferase, EC 2.4.2.18
   PRPP + Anthranilate => PPi + H+ + N-5-phosphoribosyl-anthranilate  (cytosol)
   Genes: WP_038444625.1

3. N-(5-Phospho-beta-D-ribosyl)anthranilate ketol-isomerase, EC 5.3.1.24
   N-5-phosphoribosyl-anthranilate <=> 1-(2-carboxyphenylamino)-1-deoxyribulose 5-phosphate  (cytosol)
   Genes: WP_003810825.1

4. 1-(2-Carboxyphenylamino)-1-deoxy-D-ribulose-5-phosphate carboxy-lyase(cyclizing), EC 4.1.1.48
   H+ + 1-(2-carboxyphenylamino)-1-deoxyribulose 5-phosphate => H2O + CO2 + Indoleglycerol phosphate  (cytosol)
   Genes: WP_038444436.1

5. (1S,2R)-1-C-(indol-3-yl)glycerol 3-phosphate D-glyceraldehyde-3-phosphate-lyase, EC 4.2.1.20
   Indoleglycerol phosphate <=> indol + Glyceraldehyde3-phosphate  (cytosol)
   Genes: WP_033499461.1 and WP_038444436.1

6. L-serine hydro-lyase (adding indole; L-tryptophan-forming), EC 4.2.1.20
   L-Serine + indol => H2O + L-Tryptophan  (cytosol)
   Genes: WP_033499461.1 and WP_038444436.1

7. L-serine hydro-lyase [adding 1-C-(indol-3-yl)glycerol 3-phosphate; L-tryptophan and glyceraldehyde-3-phosphate-forming], EC 4.2.1.20
   L-Serine + Indoleglycerol phosphate => H2O + L-Tryptophan + Glyceraldehyde3-phosphate  (cytosol)
   Genes: WP_033499461.1 and WP_038444436.1

8. Chorismate pyruvate-lyase (amino-accepting), EC 4.1.3.27
   L-Glutamine + Chorismate => H+ + Pyruvate + L-Glutamate + Anthranilate  (cytosol)
   Genes: WP_038443769.1 and WP_038444434.1

Genes: WP_033499461.1, WP_038444436.1, WP_038443769.1, WP_038444434.1, WP_038444625.1, WP_003810825.1